Peptide metabolism in Cutibacterium acnes HL002PA2
Subsystem of AGORA2 Cutibacterium acnes HL002PA2, a genome-scale metabolic model of Cutibacterium acnes HL002PA2, version 2.01. It holds 18 reactions and 5 genes.

1. Hydrolysis of L-alanyl-L-aspartate, EC 3.4.11.23
   L-alanyl-L-aspartate + Water <-> L-alanine + L-aspartate  (cytosol)
   Genes: (HMPREF9614_RS00535 or HMPREF9614_RS04465) or HMPREF9614_RS00675 or (HMPREF9614_RS09090 or HMPREF9614_RS09095) or (HMPREF9614_RS09090 or HMPREF9614_RS09095)

2. Hydrolysis of L-alanyl-L-glutamine, EC 3.4.11.23
   L-alanyl-L-glutamine + Water <-> L-alanine + L-glutamine  (cytosol)
   Genes: (HMPREF9614_RS00535 or HMPREF9614_RS04465) or HMPREF9614_RS00675 or (HMPREF9614_RS09095 or HMPREF9614_RS09090) or (HMPREF9614_RS09090 or HMPREF9614_RS09095)

3. Hydrolysis of L-alanyl-L-glutamate, EC 3.4.11.23
   L-alanyl-L-glutamate + Water <-> L-alanine + L-glutamate  (cytosol)
   Genes: (HMPREF9614_RS04465 or HMPREF9614_RS00535) or HMPREF9614_RS00675 or (HMPREF9614_RS09095 or HMPREF9614_RS09090) or (HMPREF9614_RS09090 or HMPREF9614_RS09095)

4. Hydrolysis of L-alanylglycine, EC 3.4.11.23
   L-alanylglycine + Water <-> L-alanine + Glycine  (cytosol)
   Genes: (HMPREF9614_RS00535 or HMPREF9614_RS04465) or HMPREF9614_RS00675 or (HMPREF9614_RS09090 or HMPREF9614_RS09095) or (HMPREF9614_RS09095 or HMPREF9614_RS09090)

5. Hydrolysis of L-alanyl-L-histidine, EC 3.4.11.23
   L-alanyl-L-histidine + Water <-> L-alanine + L-histidine  (cytosol)
   Genes: (HMPREF9614_RS00535 or HMPREF9614_RS04465) or HMPREF9614_RS00675 or (HMPREF9614_RS09095 or HMPREF9614_RS09090) or (HMPREF9614_RS09095 or HMPREF9614_RS09090)

6. Hydrolysis of L-alanyl-L-leucine, EC 3.4.11.23
   L-alanyl-L-leucine + Water <-> L-alanine + L-leucine  (cytosol)
   Genes: (HMPREF9614_RS04465 or HMPREF9614_RS00535) or HMPREF9614_RS00675 or (HMPREF9614_RS09095 or HMPREF9614_RS09090) or (HMPREF9614_RS09095 or HMPREF9614_RS09090)

7. Hydrolysis of L-alanyl-L-threonine, EC 3.4.11.23
   L-alanyl-L-threonine + Water <-> L-alanine + L-threonine  (cytosol)
   Genes: (HMPREF9614_RS04465 or HMPREF9614_RS00535) or HMPREF9614_RS00675 or (HMPREF9614_RS09090 or HMPREF9614_RS09095) or (HMPREF9614_RS09095 or HMPREF9614_RS09090)

8. Hydrolysis of L-methionyl-L-alanine, EC 3.4.11.23
   Water + L-methionyl-L-alanine <-> L-alanine + L-methionine  (cytosol)
   Genes: (HMPREF9614_RS04465 or HMPREF9614_RS00535) or HMPREF9614_RS00675 or (HMPREF9614_RS09090 or HMPREF9614_RS09095) or (HMPREF9614_RS09095 or HMPREF9614_RS09090)

9. Hydrolysis of Glycyl-L-methionine, EC 3.4.11.23
   Glycyl-L-methionine + Water <-> Glycine + L-methionine  (cytosol)
   Genes: (HMPREF9614_RS00535 or HMPREF9614_RS04465) or HMPREF9614_RS00675 or (HMPREF9614_RS09095 or HMPREF9614_RS09090) or (HMPREF9614_RS09095 or HMPREF9614_RS09090)

10. Hydrolysis of Glycyl-L-asparagine, EC 3.4.11.23
   Glycyl-L-asparagine + Water <-> L-asparagine + Glycine  (cytosol)
   Genes: (HMPREF9614_RS04465 or HMPREF9614_RS00535) or HMPREF9614_RS00675 or (HMPREF9614_RS09095 or HMPREF9614_RS09090) or (HMPREF9614_RS09095 or HMPREF9614_RS09090)

11. Hydrolysis of Glycyl-L-aspartate, EC 3.4.11.23
   Glycyl-L-aspartate + Water <-> L-aspartate + Glycine  (cytosol)
   Genes: (HMPREF9614_RS00535 or HMPREF9614_RS04465) or HMPREF9614_RS00675 or (HMPREF9614_RS09090 or HMPREF9614_RS09095) or (HMPREF9614_RS09090 or HMPREF9614_RS09095)

12. Hydrolysis of Glycyl-L-glutamine, EC 3.4.11.23
   Glycyl-L-glutamine + Water <-> L-glutamine + Glycine  (cytosol)
   Genes: (HMPREF9614_RS00535 or HMPREF9614_RS04465) or HMPREF9614_RS00675 or (HMPREF9614_RS09090 or HMPREF9614_RS09095) or (HMPREF9614_RS09095 or HMPREF9614_RS09090)

13. Hydrolysis of Glycyl-L-glutamate, EC 3.4.11.23
   Glycyl-L-glutamate + Water <-> L-glutamate + Glycine  (cytosol)
   Genes: (HMPREF9614_RS04465 or HMPREF9614_RS00535) or HMPREF9614_RS00675 or (HMPREF9614_RS09095 or HMPREF9614_RS09090) or (HMPREF9614_RS09090 or HMPREF9614_RS09095)

14. Hydrolysis of Glycylleucine, EC 3.4.11.2
   Glycylleucine + Water <-> Glycine + L-leucine  (cytosol)
   Genes: (HMPREF9614_RS04465 or HMPREF9614_RS00535) or HMPREF9614_RS00675 or (HMPREF9614_RS09095 or HMPREF9614_RS09090) or (HMPREF9614_RS09090 or HMPREF9614_RS09095)

15. Hydrolysis of Glycylphenylalanine, EC 3.4.11.2
   Glycylphenylalanine + Water <-> Glycine + L-phenylalanine  (cytosol)
   Genes: (HMPREF9614_RS04465 or HMPREF9614_RS00535) or HMPREF9614_RS00675 or (HMPREF9614_RS09090 or HMPREF9614_RS09095) or (HMPREF9614_RS09095 or HMPREF9614_RS09090)

16. Hydrolysis of Prolylglycine, EC 3.4.13.18
   Glycylproline + Water <-> Glycine + L-proline  (cytosol)
   Genes: (HMPREF9614_RS04465 or HMPREF9614_RS00535) or HMPREF9614_RS00675 or (HMPREF9614_RS09090 or HMPREF9614_RS09095) or (HMPREF9614_RS09090 or HMPREF9614_RS09095)

17. Hydrolysis of Glycyl-L-tyrosine, EC 3.4.11.23
   Glycyl-L-tyrosine + Water <-> Glycine + L-tyrosine  (cytosol)
   Genes: (HMPREF9614_RS00535 or HMPREF9614_RS04465) or HMPREF9614_RS00675 or (HMPREF9614_RS09090 or HMPREF9614_RS09095) or (HMPREF9614_RS09095 or HMPREF9614_RS09090)

18. Gly-Cys aminopeptidase
   Gly-Cys + Water -> L-cysteine + Glycine  (cytosol)
   Genes: (HMPREF9614_RS00535 or HMPREF9614_RS04465) or HMPREF9614_RS00675 or (HMPREF9614_RS09090 or HMPREF9614_RS09095) or (HMPREF9614_RS09095 or HMPREF9614_RS09090)

Genes: HMPREF9614_RS00535, HMPREF9614_RS04465, HMPREF9614_RS00675, HMPREF9614_RS09090, HMPREF9614_RS09095